Pathway: Shigellosis - Edwardsiella piscicida C07-087
KEGG pathway etc05131
Organism: Edwardsiella piscicida C07-087 (Prokaryotes > Bacteria > Enterobacteria > Edwardsiella)
Genes are placed on KEGG's reference pathway by orthology. The organism may not use every step.
Class: Human Diseases > Infectious disease: bacterial

Shigellosis, or bacillary dysentery, is an intestinal infection caused by Shigella, a genus of enterobacteria. Shigella are potential food-borne pathogens that are capable of colonizing the intestinal epithelium by exploiting epithelial-cell functions and circumventing the host innate immune response. During basolateral entry into the host-cell cytoplasm, Shigella deliver a subset of effectors into the host cells through the type III secretion system. The effectors induce membrane ruffling through the stimulation of the Rac1-WAVE-Arp2/3 pathway, enabling bacterial entry into the epithelial cells. During multiplication within the cells, Shigella secrete another subset of effectors. VirG induces actin polymerization at one pole of the bacteria, allowing the bacteria to spread intracellularly and to infect adjacent cells. OspF, OspG and IpaH(9.8) downregulate the production of proinflammatory cytokines such as IL-8, helping bacteria circumvent the innate immune response.

[Genes]
* ETAC_10105: Flagellar biosynthesis protein [K02406]
* ETAC_10110: Flagellar biosynthesis protein [K02406]
* ETAC_04125: protein EsaG [K03221]
